Lactobacillus brevis strain SRCM101174 (Tjmoutinho/Lactobacillus): Reactions with no subsystem (part 2 of 2)
Organism: Levilactobacillus brevis
293 reactions and 213 genes.

- H2O + Maltoheptaose <=> D-Glucose + Maltohexaose in the cytosol. Maltodextrin glucosidase (maltoheptaose), encoded by 1580__SBML_DOT~SBML_DOT__peg_._2276.
- H2O + alpha-Methyl-D-glucoside <=> D-Glucose + Methanol in the cytosol. beta-glucosidase (methyl-alpha-D-glucoside) (EC 3.2.1.21), encoded by 1580__SBML_DOT~SBML_DOT__peg_._2038.
- H2O + beta-Methylglucoside <=> D-Glucose + Methanol in the cytosol. beta-glucosidase (EC 3.2.1.21), encoded by 1580__SBML_DOT~SBML_DOT__peg_._2038.
- ATP + Nucleoside phosphate <=> ADP + NDP in the cytosol. ATP:nucleoside-phosphate phosphotransferase (EC 2.7.4.4), encoded by 1580__SBML_DOT~SBML_DOT__peg_._1092.
- ATP + 1,2-Diacyl-sn-glycerol ditetradec-7-enoyl <=> ADP + 1,2-ditetradec-7-enoyl-sn-glycerol 3-phosphate in the cytosol. diacylglycerol kinase (n-C14:1) (EC 2.7.1.107), encoded by 1580__SBML_DOT~SBML_DOT__peg_._1317.
- CTP + 1,2-ditetradec-7-enoyl-sn-glycerol 3-phosphate <=> PPi + H+ + CDP-1,2-ditetradec-7-enoylglycerol in the cytosol. CDP-diacylglycerol synthetase (n-C14:1) (EC 2.7.7.41), encoded by 1580__SBML_DOT~SBML_DOT__peg_._1372.
- NADH + H+ + Menaquinone 8 => NAD + Menaquinol 8 in the cytosol. NADH dehydrogenase (menaquinone-8 & 0 protons) (EC 1.6.5.3), encoded by 1580__SBML_DOT~SBML_DOT__peg_._327.
- NADH + H+ + 2-Demethylmenaquinone 8 => NAD + 2-Demethylmenaquinol 8 in the cytosol. quinone reductase (EC 1.6.5.2, 1.6.5.3), encoded by 1580__SBML_DOT~SBML_DOT__peg_._327.
- ATP + Volemulose <=> ADP + Sedoheptulose 1-phosphate in the cytosol. ATP:sedoheptulose 1-phosphotransferase (EC 2.7.1.3), encoded by 1580__SBML_DOT~SBML_DOT__peg_._1837.
- NADH + 2 H+ + Riboflavin <=> NAD + Reduced riboflavin in the cytosol. reduced-riboflavin:NAD+ oxidoreductase (EC 1.5.1.30, 1.5.1.41), encoded by 1580__SBML_DOT~SBML_DOT__peg_._1083.
- H+ + ALCTT => CO2 + ACTN in the cytosol. 2-Acetolactate carboxy-lyase (EC 4.1.1.5), encoded by 1580__SBML_DOT~SBML_DOT__peg_._499.
- NAD + TTP <=> NADP + H+ + dTDP in the cytosol. NAD kinase (dTTP) (EC 2.7.1.23), encoded by 1580__SBML_DOT~SBML_DOT__peg_._1502.
- H2O + gly-pro-L => Glycine + L-Proline in the cytosol. methionyl aminopeptidase, encoded by (1580__SBML_DOT~SBML_DOT__peg_._1996 or 1580__SBML_DOT~SBML_DOT__peg_._2084) or 1580__SBML_DOT~SBML_DOT__peg_._1079.
- L-Lactate + Ubiquinone-8 => Pyruvate + Ubiquinol-8 in the cytosol. lactate oxidation (EC 1.1.2.3), encoded by 1580__SBML_DOT~SBML_DOT__peg_._1433 or 1580__SBML_DOT~SBML_DOT__peg_._530.
- TPP + ALCTT <=> Pyruvate + 2-Hydroxyethyl-ThPP in the cytosol. 2-Acetolactate pyruvate-lyase (carboxylating) (EC 2.2.1.6), encoded by 1580__SBML_DOT~SBML_DOT__peg_._498.
- ATP + 1,2-Diisopentadecanoyl-sn-glycerol <=> ADP + 1,2-diisopentadecanoyl-sn-glycerol 3-phosphate in the cytosol. isopentadecanoyl-Diacylglycerol kinase (EC 2.7.1.107), encoded by 1580__SBML_DOT~SBML_DOT__peg_._1317.
- CTP + 1,2-diisopentadecanoyl-sn-glycerol 3-phosphate <=> PPi + H+ + CDP-1,2-diisopentadecanoylglycerol in the cytosol. isopentadecanoyl-phosphatidate cytidylyltransferase (EC 2.7.7.41), encoded by 1580__SBML_DOT~SBML_DOT__peg_._1372.
- H2O + H+ + Biuret <=> CO2 + NH3 + Urea in the cytosol. Biuret amidohydrolase (EC 3.5.1.84), encoded by 1580__SBML_DOT~SBML_DOT__peg_._1438 or 1580__SBML_DOT~SBML_DOT__peg_._2067.
- ATP + 1,2-Diacyl-sn-glycerol dioctadec-11-enoyl <=> ADP + 1,2-dioctadec-11-enoyl-sn-glycerol 3-phosphate in the cytosol. diacylglycerol kinase (n-C18:1) (EC 2.7.1.107), encoded by 1580__SBML_DOT~SBML_DOT__peg_._1317.
- CTP + 1,2-dioctadec-11-enoyl-sn-glycerol 3-phosphate <=> PPi + H+ + CDP-1,2-dioctadec-11-enoylglycerol in the cytosol. CDP-diacylglycerol synthetase (n-C18:1) (EC 2.7.7.41), encoded by 1580__SBML_DOT~SBML_DOT__peg_._1372.
- ATP + 1,2-Diacyl-sn-glycerol dihexadecanoyl <=> ADP + 1,2-dihexadecanoyl-sn-glycerol 3-phosphate in the cytosol. diacylglycerol kinase (n-C16:0) (EC 2.7.1.107), encoded by 1580__SBML_DOT~SBML_DOT__peg_._1317.
- CTP + 1,2-dihexadecanoyl-sn-glycerol 3-phosphate <=> PPi + H+ + CDP-1,2-dihexadecanoylglycerol in the cytosol. CDP-diacylglycerol synthetase (n-C16:0) (EC 2.7.7.41), encoded by 1580__SBML_DOT~SBML_DOT__peg_._1372.
- NADH + H+ + 14-methyl-trans-pentadec-2-enoyl-ACP => NAD + 14-methyl-pentadecanoyl-ACP in the cytosol. 14-methyl-trans-pentadec-2-enoyl-ACP:NAD+ oxidoreductase (A-specific) (EC 1.3.1.0), encoded by 1580__SBML_DOT~SBML_DOT__peg_._1136.
- ATP + NH3 + Undecaprenyl-diphospho-N-acetylmuramoyl-(N-acetylglucosamine)-L-alanyl-D-glutamyl-L-lysyl-D-alanyl-D-alanine => ADP + Phosphate + H+ + Undecaprenyl-diphospho-N-acetylmuramoyl-(N-acetylglucosamine)-L-alanyl-D-glutaminyl-L-lysyl-D-alanyl-D-alanine in the cytosol. Undecaprenyl-diphospho-N-acetylmuramoyl-(N-acetylglucosamine)- (EC 6.3.1.2), encoded by 1580__SBML_DOT~SBML_DOT__peg_._1071.
- NADH + H+ + 10-methyl-trans-undec-2-enoyl-ACP => NAD + 10-methyl-undecanoyl-ACP in the cytosol. 10-methyl-trans-undec-2-enoyl-ACP:NAD+ oxidoreductase (A-specific) (EC 1.3.1.0), encoded by 1580__SBML_DOT~SBML_DOT__peg_._1136.
- Malonyl-acyl-carrierprotein- + 10-methyl-undecanoyl-ACP => CO2 + ACP + 12-methyl-3-oxo-tridecanoyl-ACP in the cytosol. 10-methyl-undecanoyl-ACP:malonyl-[acyl-carrier-protein] C-acyltransferase (decarboxylating) (EC 2.3.1.0), encoded by 1580__SBML_DOT~SBML_DOT__peg_._1126 and 1580__SBML_DOT~SBML_DOT__peg_._1130.
- NADH + H+ + 6-methyl-trans-hept-2-enoyl-ACP => NAD + 6-methyl-heptanoyl-ACP in the cytosol. 6-methyl-trans-hept-2-enoyl-ACP:NAD+ oxidoreductase (A-specific) (EC 1.3.1.0), encoded by 1580__SBML_DOT~SBML_DOT__peg_._1136.
- Malonyl-acyl-carrierprotein- + 6-methyl-heptanoyl-ACP => CO2 + ACP + 8-methyl-3-oxo-nonanoyl-ACP in the cytosol. 6-methyl-heptanoyl-ACP:malonyl-[acyl-carrier-protein] C-acyltransferase (decarboxylating) (EC 2.3.1.0), encoded by 1580__SBML_DOT~SBML_DOT__peg_._1126 and 1580__SBML_DOT~SBML_DOT__peg_._1130.
- H+ + dATP + GMP <=> GDP + dADP in the cytosol. guanylate kinase (GMP:dATP), encoded by 1580__SBML_DOT~SBML_DOT__peg_._1092.
- NAD + 5beta-Cholestane-3alpha,7alpha,26-triol <=> NADH + H+ + 3alpha,7alpha-Dihydroxy-5beta-cholestan-26-al in the cytosol. rxn03282 (EC 1.1.1.1), encoded by 1580__SBML_DOT~SBML_DOT__peg_._1043 or 1580__SBML_DOT~SBML_DOT__peg_._1192 or 1580__SBML_DOT~SBML_DOT__peg_._124 or 1580__SBML_DOT~SBML_DOT__peg_._258.
- H2O + Brachiose => 2 D-Glucose in the cytosol. Isomaltose 6-alpha-D-glucanohydrolase (EC 3.2.1.10), encoded by 1580__SBML_DOT~SBML_DOT__peg_._2276.
- => RNA transcription in the cytosol. RNA transcription, encoded by 1580__SBML_DOT~SBML_DOT__peg_._1109 and 1580__SBML_DOT~SBML_DOT__peg_._1311 and 1580__SBML_DOT~SBML_DOT__peg_._1366 and 1580__SBML_DOT~SBML_DOT__peg_._1749 and 1580__SBML_DOT~SBML_DOT__peg_._1780 and 1580__SBML_DOT~SBML_DOT__peg_._1781 and 1580__SBML_DOT~SBML_DOT__peg_._2425 and 1580__SBML_DOT~SBML_DOT__peg_._33 and 1580__SBML_DOT~SBML_DOT__peg_._34.
- H2O + N-Methylhexanamide <=> Methanamine + Hexanoate in the cytosol. N-Methylhexanamide amidohydrolase (EC 3.5.1.39), encoded by 1580__SBML_DOT~SBML_DOT__peg_._838.
- alpha-D-Hexose 1-phosphate <=> alpha-D-Hexose 6-phosphate in the cytosol. alpha-D-Hexose 1-phosphate 1,6-phosphomutase (EC 5.4.2.2), encoded by 1580__SBML_DOT~SBML_DOT__peg_._1616 or 1580__SBML_DOT~SBML_DOT__peg_._2000.
- H2O + Ala-Leu => L-Alanine + L-Leucine in the cytosol. aminopeptidase (EC 3.4.13.18), encoded by (1580__SBML_DOT~SBML_DOT__peg_._1996 or 1580__SBML_DOT~SBML_DOT__peg_._2084) or 1580__SBML_DOT~SBML_DOT__peg_._1079.
- 24 CDPglycerol + Diglucosyl-1,2 diisotetradecanoylglycerol <=> 24 CMP + 24 H+ + Isotetradecanoyllipoteichoic acid (n=24), linked, unsubstituted in the cytosol. isotetradecanoyl-lipoteichoic acid synthesis (n=24), linked, unsubstituted (EC 2.7.8.12), encoded by 1580__SBML_DOT~SBML_DOT__peg_._1326 or 1580__SBML_DOT~SBML_DOT__peg_._391.
- 24 ATP + 24 D-Alanine + Isotetradecanoyllipoteichoic acid (n=24), linked, unsubstituted => 24 PPi + 24 AMP + 48 H+ + Isotetradecanoyllipoteichoic acid (n=24), linked, D-alanine substituted in the cytosol. isotetradecanoyl-lipoteichoic acid synthesis (n=24), unlinked, D-alanine substituted, encoded by 1580__SBML_DOT~SBML_DOT__peg_._1351.
- 24 UDP-glucose + Isotetradecanoyllipoteichoic acid (n=24), linked, unsubstituted <=> 24 UDP + Isotetradecanoyllipoteichoic acid (n=24), linked, glucose substituted in the cytosol. isotetradecanoyl-lipoteichoic acid synthesis (n=24), linked, glucose substituted (EC 2.4.1.52), encoded by 1580__SBML_DOT~SBML_DOT__peg_._1493 or 1580__SBML_DOT~SBML_DOT__peg_._1494 or 1580__SBML_DOT~SBML_DOT__peg_._1496 or 1580__SBML_DOT~SBML_DOT__peg_._1497 or 1580__SBML_DOT~SBML_DOT__peg_._1499.
- H2O + 3',5'-Cyclic nucleotide <=> Nucleoside 5'-phosphate in the cytosol. 3',5'-Cyclic-nucleotide 5'-nucleotidohydrolase (EC 3.1.4.17), encoded by 1580__SBML_DOT~SBML_DOT__peg_._2146.
- NAD + Secondary alcohol <=> NADH + H+ + Ketone in the cytosol. Secondary_alcohol:NAD+ oxidoreductase (EC 1.1.1.1), encoded by 1580__SBML_DOT~SBML_DOT__peg_._1043 or 1580__SBML_DOT~SBML_DOT__peg_._1192 or 1580__SBML_DOT~SBML_DOT__peg_._124 or 1580__SBML_DOT~SBML_DOT__peg_._258.
- => Protein biosynthesis in the cytosol. Protein biosynthesis, encoded by (1580__SBML_DOT~SBML_DOT__peg_._2323 or 1580__SBML_DOT~SBML_DOT__peg_._433) and (1580__SBML_DOT~SBML_DOT__peg_._584 or 1580__SBML_DOT~SBML_DOT__peg_._85) and 1580__SBML_DOT~SBML_DOT__peg_._10 and 1580__SBML_DOT~SBML_DOT__peg_._1026 and 1580__SBML_DOT~SBML_DOT__peg_._1028 and 1580__SBML_DOT~SBML_DOT__peg_._1029 and 1580__SBML_DOT~SBML_DOT__peg_._1039 and 1580__SBML_DOT~SBML_DOT__peg_._1052 and 1580__SBML_DOT~SBML_DOT__peg_._1053 and 1580__SBML_DOT~SBML_DOT__peg_._1061 and 1580__SBML_DOT~SBML_DOT__peg_._1076 and 1580__SBML_DOT~SBML_DOT__peg_._1078 and 1580__SBML_DOT~SBML_DOT__peg_._1096 and 1580__SBML_DOT~SBML_DOT__peg_._1103 and 1580__SBML_DOT~SBML_DOT__peg_._1118 and 1580__SBML_DOT~SBML_DOT__peg_._1122 and 1580__SBML_DOT~SBML_DOT__peg_._1313 and 1580__SBML_DOT~SBML_DOT__peg_._1314 and 1580__SBML_DOT~SBML_DOT__peg_._1323 and 1580__SBML_DOT~SBML_DOT__peg_._1331 and 1580__SBML_DOT~SBML_DOT__peg_._1332 and 1580__SBML_DOT~SBML_DOT__peg_._1378 and 1580__SBML_DOT~SBML_DOT__peg_._1419 and 1580__SBML_DOT~SBML_DOT__peg_._1420 and 1580__SBML_DOT~SBML_DOT__peg_._1470 and 1580__SBML_DOT~SBML_DOT__peg_._1521 and 1580__SBML_DOT~SBML_DOT__peg_._1705 and 1580__SBML_DOT~SBML_DOT__peg_._1706 and 1580__SBML_DOT~SBML_DOT__peg_._1707 and 1580__SBML_DOT~SBML_DOT__peg_._1742 and 1580__SBML_DOT~SBML_DOT__peg_._1743 and 1580__SBML_DOT~SBML_DOT__peg_._1748 and 1580__SBML_DOT~SBML_DOT__peg_._1750 and 1580__SBML_DOT~SBML_DOT__peg_._1751 and 1580__SBML_DOT~SBML_DOT__peg_._1755 and 1580__SBML_DOT~SBML_DOT__peg_._1756 and 1580__SBML_DOT~SBML_DOT__peg_._1757 and 1580__SBML_DOT~SBML_DOT__peg_._1758 and 1580__SBML_DOT~SBML_DOT__peg_._1759 and 1580__SBML_DOT~SBML_DOT__peg_._1760 and 1580__SBML_DOT~SBML_DOT__peg_._1761 and 1580__SBML_DOT~SBML_DOT__peg_._1762 and 1580__SBML_DOT~SBML_DOT__peg_._1763 and 1580__SBML_DOT~SBML_DOT__peg_._1764 and 1580__SBML_DOT~SBML_DOT__peg_._1765 and 1580__SBML_DOT~SBML_DOT__peg_._1766 and 1580__SBML_DOT~SBML_DOT__peg_._1767 and 1580__SBML_DOT~SBML_DOT__peg_._1768 and 1580__SBML_DOT~SBML_DOT__peg_._1769 and 1580__SBML_DOT~SBML_DOT__peg_._1770 and 1580__SBML_DOT~SBML_DOT__peg_._1771 and 1580__SBML_DOT~SBML_DOT__peg_._1772 and 1580__SBML_DOT~SBML_DOT__peg_._1773 and 1580__SBML_DOT~SBML_DOT__peg_._1774 and 1580__SBML_DOT~SBML_DOT__peg_._1777 and 1580__SBML_DOT~SBML_DOT__peg_._1778 and 1580__SBML_DOT~SBML_DOT__peg_._1785 and 1580__SBML_DOT~SBML_DOT__peg_._19 and 1580__SBML_DOT~SBML_DOT__peg_._2096 and 1580__SBML_DOT~SBML_DOT__peg_._2426 and 1580__SBML_DOT~SBML_DOT__peg_._372 and 1580__SBML_DOT~SBML_DOT__peg_._454 and 1580__SBML_DOT~SBML_DOT__peg_._461 and 1580__SBML_DOT~SBML_DOT__peg_._502 and 1580__SBML_DOT~SBML_DOT__peg_._537 and 1580__SBML_DOT~SBML_DOT__peg_._585 and 1580__SBML_DOT~SBML_DOT__peg_._593 and 1580__SBML_DOT~SBML_DOT__peg_._594 and 1580__SBML_DOT~SBML_DOT__peg_._77 and 1580__SBML_DOT~SBML_DOT__peg_._8 and 1580__SBML_DOT~SBML_DOT__peg_._817 and 1580__SBML_DOT~SBML_DOT__peg_._823 and 1580__SBML_DOT~SBML_DOT__peg_._855 and 1580__SBML_DOT~SBML_DOT__peg_._999.
- H2O + GM2 <=> Neu5Ac + GA2 in the cytosol. rxn06752 (EC 3.2.1.18), encoded by 1580__SBML_DOT~SBML_DOT__peg_._2038.
- Neu5Ac + LacCer <=> H2O + GM3 in the cytosol. rxn06394 (EC 3.2.1.18), encoded by 1580__SBML_DOT~SBML_DOT__peg_._2038.
- H2O + GT1b <=> Neu5Ac + GD1b in the cytosol. rxn03467 (EC 3.2.1.18), encoded by 1580__SBML_DOT~SBML_DOT__peg_._2038.
- Neu5Ac + GM1 <=> H2O + GD1a in the cytosol. rxn06760 (EC 3.2.1.18), encoded by 1580__SBML_DOT~SBML_DOT__peg_._2038.
- CMP-N-acetylneuraminate + GD1a <=> CMP + H+ + GT1b in the cytosol. rxn03185 (EC 2.4.99.8), encoded by 1580__SBML_DOT~SBML_DOT__peg_._1086.
- CMP-N-acetylneuraminate + GM1 <=> CMP + H+ + GD1b in the cytosol. rxn06759 (EC 2.4.99.8), encoded by 1580__SBML_DOT~SBML_DOT__peg_._1086.
- ATP + 1,2-Diisohexadecanoyl-sn-glycerol <=> ADP + 1,2-diisohexadecanoyl-sn-glycerol 3-phosphate in the cytosol. isohexadecanoyl-Diacylglycerol kinase (EC 2.7.1.107), encoded by 1580__SBML_DOT~SBML_DOT__peg_._1317.
- CTP + 1,2-diisohexadecanoyl-sn-glycerol 3-phosphate <=> PPi + H+ + CDP-1,2-diisohexadecanoylglycerol in the cytosol. isohexadecanoyl-phosphatidate cytidylyltransferase (EC 2.7.7.41), encoded by 1580__SBML_DOT~SBML_DOT__peg_._1372.
- 5 H2O + Dextrin => 6 D-Glucose in the cytosol. Maltodextrin glucosidase (dextrin), encoded by 1580__SBML_DOT~SBML_DOT__peg_._2276.
- UDP-glucosamine <=> UDP-galactosamine in the cytosol. UDPglucosamine 4-epimerase (EC 5.1.3.16), encoded by 1580__SBML_DOT~SBML_DOT__peg_._1980.
- H2O + Arbutin-6P <=> D-glucose-6-phosphate + Quinol in the cytosol. Arbutin 6-phosphate glucohydrolase (EC 3.2.1.86), encoded by 1580__SBML_DOT~SBML_DOT__peg_._472.
- Phosphate + Trehalose 6-phosphate <=> D-glucose-6-phosphate + beta-D-Glucose 1-phosphate in the cytosol. trehalose 6-phosphate:phosphate b-D-glucosyltransferase (EC 2.4.1.216), encoded by 1580__SBML_DOT~SBML_DOT__peg_._1615.
- H2O + Salicin-6P => D-glucose-6-phosphate + Saligenin in the cytosol. 6-phospho-beta-glucosidase, encoded by 1580__SBML_DOT~SBML_DOT__peg_._472.
- ATP + Phycite <=> ADP + D-Erythritol 4-phosphate in the cytosol. ATP:erythritol 4-phosphotransferase (EC 2.7.1.27), encoded by 1580__SBML_DOT~SBML_DOT__peg_._1161 or 1580__SBML_DOT~SBML_DOT__peg_._242.
- hexadecanoyl-acp + Malonyl-acyl-carrierprotein- => CO2 + ACP + 3-Oxooctodecanoyl-ACP in the cytosol. 3-Oxooctodecanoyl-ACP:malonyl-[acyl-carrier-protein] C-acyltransferase (decarboxylating) (EC 2.3.1.0), encoded by 1580__SBML_DOT~SBML_DOT__peg_._1126 and 1580__SBML_DOT~SBML_DOT__peg_._1130.
- H2O + 5-Hydroxyisourate => CO2 + H+ + (R)-Allantoin in the cytosol. rxn04132, no gene assigned.
- L-Lactate + Menaquinone 8 => Pyruvate + Menaquinol 8 in the cytosol. L-Lactate dehydrogenase (menaquinone) (EC 1.1.2.3), encoded by 1580__SBML_DOT~SBML_DOT__peg_._1433 or 1580__SBML_DOT~SBML_DOT__peg_._530.
- ATP + Viomycin <=> ADP + H+ + O-Phosphoviomycin in the cytosol. ATP:viomycin O-phosphotransferase (EC 2.7.1.103), encoded by 1580__SBML_DOT~SBML_DOT__peg_._1317.
- ATP + 1,2-Dianteisopentadecanoyl-sn-glycerol <=> ADP + 1,2-dianteisopentadecanoyl-sn-glycerol 3-phosphate in the cytosol. anteisopentadecanoyl-Diacylglycerol kinase (EC 2.7.1.107), encoded by 1580__SBML_DOT~SBML_DOT__peg_._1317.
- CTP + 1,2-dianteisopentadecanoyl-sn-glycerol 3-phosphate <=> PPi + H+ + CDP-1,2-dianteisopentadecanoylglycerol in the cytosol. anteisopentadecanoyl-phosphatidate cytidylyltransferase (EC 2.7.7.41), encoded by 1580__SBML_DOT~SBML_DOT__peg_._1372.
- H2O + Se-Adenosylselenohomocysteine <=> Adenosine + Selenohomocysteine in the cytosol. Se-Adenosylselenohomocysteine hydrolase (EC 3.3.1.1), encoded by 1580__SBML_DOT~SBML_DOT__peg_._1140.
- 24 CDPglycerol + Diglucosyl-1,2 dianteisopentadecanoylglycerol <=> 24 CMP + 24 H+ + Anteisopentadecanoyllipoteichoic acid (n=24), linked, unsubstituted in the cytosol. anteisopentadecanoyl-lipoteichoic acid synthesis (n=24), linked, unsubstituted (EC 2.7.8.12), encoded by 1580__SBML_DOT~SBML_DOT__peg_._1326 or 1580__SBML_DOT~SBML_DOT__peg_._391.
- 24 UDP-glucose + Anteisopentadecanoyllipoteichoic acid (n=24), linked, unsubstituted <=> 24 UDP + Anteisopentadecanoyllipoteichoic acid (n=24), linked, glucose substituted in the cytosol. anteisopentadecanoyl-lipoteichoic acid synthesis (n=24), linked, glucose substituted (EC 2.4.1.52), encoded by 1580__SBML_DOT~SBML_DOT__peg_._1493 or 1580__SBML_DOT~SBML_DOT__peg_._1494 or 1580__SBML_DOT~SBML_DOT__peg_._1496 or 1580__SBML_DOT~SBML_DOT__peg_._1497 or 1580__SBML_DOT~SBML_DOT__peg_._1499.
- 24 ATP + 24 D-Alanine + Anteisopentadecanoyllipoteichoic acid (n=24), linked, unsubstituted => 24 PPi + 24 AMP + 47 H+ + Anteisopentadecanoyllipoteichoic acid (n=24), linked, D-alanine substituted in the cytosol. anteisopentadecanoyl-lipoteichoic acid synthesis (n=24), unlinked, D-alanine substituted, encoded by 1580__SBML_DOT~SBML_DOT__peg_._1351.
- ATP + Protein histidine <=> ADP + H+ + Protein N-pros-phosphohistidine in the cytosol. ATP:protein-L-histidine N(pi)-phosphotransferase (EC 2.7.13.1), encoded by 1580__SBML_DOT~SBML_DOT__peg_._135 or 1580__SBML_DOT~SBML_DOT__peg_._888.
- CMP-N-acetylneuraminate + GM2 <=> CMP + H+ + GD2 in the cytosol. rxn06750 (EC 2.4.99.8), encoded by 1580__SBML_DOT~SBML_DOT__peg_._1086.
- Isopentenyldiphosphate + pendp => PPi + H+ + all-trans-Hexaprenyl diphosphate in the cytosol. PPTT (EC 2.5.1.-, 2.5.1.33), encoded by 1580__SBML_DOT~SBML_DOT__peg_._1715.
- Isopentenyldiphosphate + all-trans-Hexaprenyl diphosphate => PPi + H+ + all-trans-Heptaprenyl diphosphate in the cytosol. trans-hexaprenyltranstransferase (EC 2.5.1.-, 2.5.1.30), encoded by 1580__SBML_DOT~SBML_DOT__peg_._1715.
- Isopentenyldiphosphate + all-trans-Heptaprenyl diphosphate => PPi + H+ + Farnesylfarnesylgeraniol in the cytosol. rxn12008 (EC 2.5.1.-), no gene assigned.
- NADH + H+ + 4-methyl-trans-pent-2-enoyl-ACP => NAD + 4-methyl-pentanoyl-ACP in the cytosol. 4-methyl-trans-pent-2-enoyl-ACP:NAD+ oxidoreductase (A-specific) (EC 1.3.1.0), encoded by 1580__SBML_DOT~SBML_DOT__peg_._1136.
- Malonyl-acyl-carrierprotein- + 4-methyl-pentanoyl-ACP => CO2 + ACP + 6-methyl-3-oxo-heptanoyl-ACP in the cytosol. 4-methyl-pentanoyl-ACP:malonyl-[acyl-carrier-protein] C-acyltransferase (decarboxylating) (EC 2.3.1.0), encoded by 1580__SBML_DOT~SBML_DOT__peg_._1126 and 1580__SBML_DOT~SBML_DOT__peg_._1130.
- NADH + H+ + 12-methyl-trans-tridec-2-enoyl-ACP => NAD + 12-methyl-tridecanoyl-ACP in the cytosol. 12-methyl-trans-tridec-2-enoyl-ACP:NAD+ oxidoreductase (A-specific) (EC 1.3.1.0), encoded by 1580__SBML_DOT~SBML_DOT__peg_._1136.
- Malonyl-acyl-carrierprotein- + 12-methyl-tridecanoyl-ACP => CO2 + ACP + 14-methyl-3-oxo-pentadecanoyl-ACP in the cytosol. 12-methyl-tridecanoyl-ACP:malonyl-[acyl-carrier-protein] C-acyltransferase (decarboxylating) (EC 2.3.1.0), encoded by 1580__SBML_DOT~SBML_DOT__peg_._1126 and 1580__SBML_DOT~SBML_DOT__peg_._1130.
- Protein serine <=> [Protein]-D-serine in the cytosol. [Protein]-L-serine epimerase (EC 5.1.1.16), encoded by 1580__SBML_DOT~SBML_DOT__peg_._864.
- ADP + ribose-5-phosphate <=> Phosphate + ADPribose in the cytosol. ADP:D-ribose-5-phosphate adenylyltransferase (EC 2.7.7.35), encoded by 1580__SBML_DOT~SBML_DOT__peg_._1646.
- 24 CDPglycerol + Diglucosyl-1,2 diisopentadecanoylglycerol <=> 24 CMP + 24 H+ + Isopentadecanoyllipoteichoic acid (n=24), linked, unsubstituted in the cytosol. isopentadecanoyl-lipoteichoic acid synthesis (n=24), linked, unsubstituted (EC 2.7.8.12), encoded by 1580__SBML_DOT~SBML_DOT__peg_._1326 or 1580__SBML_DOT~SBML_DOT__peg_._391.
- 24 UDP-glucose + Isopentadecanoyllipoteichoic acid (n=24), linked, unsubstituted <=> 24 UDP + Isopentadecanoyllipoteichoic acid (n=24), linked, glucose substituted in the cytosol. isopentadecanoyl-lipoteichoic acid synthesis (n=24), linked, glucose substituted (EC 2.4.1.52), encoded by 1580__SBML_DOT~SBML_DOT__peg_._1493 or 1580__SBML_DOT~SBML_DOT__peg_._1494 or 1580__SBML_DOT~SBML_DOT__peg_._1496 or 1580__SBML_DOT~SBML_DOT__peg_._1497 or 1580__SBML_DOT~SBML_DOT__peg_._1499.
- 24 ATP + 24 D-Alanine + Isopentadecanoyllipoteichoic acid (n=24), linked, unsubstituted => 24 PPi + 24 AMP + 48 H+ + Isopentadecanoyllipoteichoic acid (n=24), linked, D-alanine substituted in the cytosol. isopentadecanoyl-lipoteichoic acid synthesis (n=24), unlinked, D-alanine substituted, encoded by 1580__SBML_DOT~SBML_DOT__peg_._1351.
- CMP-N-acetylneuraminate + alpha-N-Acetylneuraminyl-2,3-beta-D-galactosyl-R <=> CMP + H+ + alpha-N-Acetylneuraminyl-2,8-alpha-N-acetylneuraminyl-2,3-beta-D- galactosyl-R in the cytosol. CMP-N-acetylneuraminate:alpha-N-acetylneuraminyl-2,3-beta-D-galactoside alpha-2,8-N-acetylneuraminyltransferase (EC 2.4.99.8), encoded by 1580__SBML_DOT~SBML_DOT__peg_._1086.
- 3-Lysolecithin <=> 2-Lysolecithin in the cytosol. Lysolecithin 2,3-acylmutase (EC 5.4.1.1), encoded by 1580__SBML_DOT~SBML_DOT__peg_._690.
- NAD + 3-Hydroxyisobutyrate <=> NADH + H+ + 3-Oxo-2-methylpropanoate in the cytosol. 3-Hydroxy-2-methylpropanoate:NAD+ oxidoreductase (EC 1.1.1.31), encoded by 1580__SBML_DOT~SBML_DOT__peg_._599.
- NAD + Dihydrolipoamide <=> NADH + H+ + Lipoamide in the cytosol. Dihydrolipoamide:NAD+ oxidoreductase (EC 1.8.1.4), encoded by 1580__SBML_DOT~SBML_DOT__peg_._1434.
- ATP + 1,2-Diacyl-sn-glycerol didodecanoyl <=> ADP + 1,2-didodecanoyl-sn-glycerol 3-phosphate in the cytosol. diacylglycerol kinase (n-C12:0) (EC 2.7.1.107), encoded by 1580__SBML_DOT~SBML_DOT__peg_._1317.
- CTP + 1,2-didodecanoyl-sn-glycerol 3-phosphate <=> PPi + H+ + CDP-1,2-didodecanoylglycerol in the cytosol. CDP-diacylglycerol synthetase (n-C12:0) (EC 2.7.7.41), encoded by 1580__SBML_DOT~SBML_DOT__peg_._1372.
- H2O + cellobiose 6-phoshate => D-Glucose + D-glucose-6-phosphate in the cytosol. 6-phospho-beta-D-glucosyl-(1->4)-D-glucose 6-phosphoglucohydrolase (EC 3.2.1.86), encoded by 1580__SBML_DOT~SBML_DOT__peg_._472 or 1580__SBML_DOT~SBML_DOT__peg_._472.
- NADH + H+ + 8-methyl-trans-non-2-enoyl-ACP => NAD + 8-methyl-nonanoyl-ACP in the cytosol. 8-methyl-trans-non-2-enoyl-ACP:NAD+ oxidoreductase (A-specific) (EC 1.3.1.0), encoded by 1580__SBML_DOT~SBML_DOT__peg_._1136.
- Malonyl-acyl-carrierprotein- + 8-methyl-nonanoyl-ACP => CO2 + ACP + 10-methyl-3-oxo-undecanoyl-ACP in the cytosol. 8-methyl-nonanoyl-ACP:malonyl-[acyl-carrier-protein] C-acyltransferase (decarboxylating) (EC 2.3.1.0), encoded by 1580__SBML_DOT~SBML_DOT__peg_._1126 and 1580__SBML_DOT~SBML_DOT__peg_._1130.
- 24 CDPglycerol + Diglucosyl-1,2 dimyristoylglycerol <=> 24 CMP + 24 H+ + Myristoyllipoteichoic acid (n=24), linked, unsubstituted in the cytosol. myristoyl-lipoteichoic acid synthesis (n=24), linked, unsubstituted (EC 2.7.8.12), encoded by 1580__SBML_DOT~SBML_DOT__peg_._1326 or 1580__SBML_DOT~SBML_DOT__peg_._391.
- 24 ATP + 24 D-Alanine + Myristoyllipoteichoic acid (n=24), linked, unsubstituted => 24 PPi + 24 AMP + 50 H+ + Myristoyllipoteichoic acid (n=24), linked, D-alanine substituted in the cytosol. myristoyl-lipoteichoic acid synthesis (n=24), unlinked, D-alanine substituted, encoded by 1580__SBML_DOT~SBML_DOT__peg_._1351.
- 24 UDP-glucose + Myristoyllipoteichoic acid (n=24), linked, unsubstituted <=> 24 UDP + Myristoyllipoteichoic acid (n=24), linked, glucose substituted in the cytosol. myristoyl-lipoteichoic acid synthesis (n=24), linked, glucose substituted (EC 2.4.1.52), encoded by 1580__SBML_DOT~SBML_DOT__peg_._1493 or 1580__SBML_DOT~SBML_DOT__peg_._1494 or 1580__SBML_DOT~SBML_DOT__peg_._1496 or 1580__SBML_DOT~SBML_DOT__peg_._1497 or 1580__SBML_DOT~SBML_DOT__peg_._1499.
- ATP + NH3 + Undecaprenyl-diphospho-N-acetylmuramoyl--N-acetylglucosamine-L-ala-D-glu-meso-2-6-diaminopimeloyl-D-ala-D-ala => ADP + Phosphate + H+ + Undecaprenyl-diphospho-N-acetylmuramoyl-(N-acetylglucosamine)-L-alanyl-D-glutaminyl-meso-2,6-diaminopimeloyl-D-alanyl-D-alanine in the cytosol. Undecaprenyl-diphospho-N-acetylmuramoyl-(N-acetylglucosamine)- (EC 6.3.1.2), encoded by 1580__SBML_DOT~SBML_DOT__peg_._1071.
- 45 CDPglycerol + N-Acetyl-beta-D-mannosaminyl-1,4-N-acetyl-D- glucosaminyldiphosphoundecaprenol <=> 45 CMP + 45 H+ + Prenol-45n teichoic acid in the cytosol. CDP-glycerol:poly(glycerophosphate) glycerophosphotransferase (EC 2.7.8.12), encoded by (1580__SBML_DOT~SBML_DOT__peg_._1326 or 1580__SBML_DOT~SBML_DOT__peg_._391) and 1580__SBML_DOT~SBML_DOT__peg_._1328.
- 45 UDP-glucose + Prenol-45n teichoic acid <=> 45 UDP + Prenol-45n teichoic acid-glucose substituted in the cytosol. Poly(glycerol-phosphate) alpha-glucosyltransferase (EC 2.4.1.52), encoded by 1580__SBML_DOT~SBML_DOT__peg_._1493 or 1580__SBML_DOT~SBML_DOT__peg_._1494 or 1580__SBML_DOT~SBML_DOT__peg_._1496 or 1580__SBML_DOT~SBML_DOT__peg_._1497 or 1580__SBML_DOT~SBML_DOT__peg_._1499.
- 45 ATP + 45 D-Alanine + Prenol-45n teichoic acid => 45 PPi + 45 AMP + 90 H+ + Prenol-45n teichoic acid-alanine substituted in the cytosol. D-alanine-poly(phosphoribitol) ligase (EC 6.1.1.13), encoded by 1580__SBML_DOT~SBML_DOT__peg_._1351 and 1580__SBML_DOT~SBML_DOT__peg_._1353 and 1580__SBML_DOT~SBML_DOT__peg_._1354.
- AMP + Triphosphate <=> ADP + PPi in the cytosol. adenylate kinase (Inorganic triphosphate), encoded by 1580__SBML_DOT~SBML_DOT__peg_._1753.
- H2O + 5-Hydroxyisourate => CO2 + H+ + Allantoin in the cytosol. rxn04133, no gene assigned.
- 24 CDPglycerol + Diglucosyl-1,2 dipalmitoylglycerol <=> 24 CMP + 24 H+ + Palmitoyllipoteichoic acid (n=24), linked, unsubstituted in the cytosol. palmitoyl-lipoteichoic acid synthesis (n=24), linked, unsubstituted (EC 2.7.8.12), encoded by 1580__SBML_DOT~SBML_DOT__peg_._1326 or 1580__SBML_DOT~SBML_DOT__peg_._391.
- 24 UDP-glucose + Palmitoyllipoteichoic acid (n=24), linked, unsubstituted <=> 24 UDP + Palmitoyllipoteichoic acid (n=24), linked, glucose substituted in the cytosol. palmitoyl-lipoteichoic acid synthesis (n=24), linked, glucose substituted (EC 2.4.1.52), encoded by 1580__SBML_DOT~SBML_DOT__peg_._1493 or 1580__SBML_DOT~SBML_DOT__peg_._1494 or 1580__SBML_DOT~SBML_DOT__peg_._1496 or 1580__SBML_DOT~SBML_DOT__peg_._1497 or 1580__SBML_DOT~SBML_DOT__peg_._1499.
- 24 ATP + 24 D-Alanine + Palmitoyllipoteichoic acid (n=24), linked, unsubstituted => 24 PPi + 24 AMP + 48 H+ + Palmitoyllipoteichoic acid (n=24), linked, D-alanine substituted in the cytosol. palmitoyl-lipoteichoic acid synthesis (n=24), unlinked, D-alanine substituted, encoded by 1580__SBML_DOT~SBML_DOT__peg_._1351.
- H2O2 + trdrd => 2 H2O + trdox in the cytosol. hydrogen peroxide reductase (thioredoxin) (EC 1.11.1.-), encoded by Thioredoxin or Thioredoxin or Thioredoxin.
- NADH + H+ + trans-Octodec-2-enoyl-ACP => NAD + Octodecanoyl-ACP in the cytosol. trans-Octodec-2-enoyl-ACP:NAD+ oxidoreductase (A-specific) (EC 1.3.1.0), encoded by 1580__SBML_DOT~SBML_DOT__peg_._1136.
- ATP + 1,2-Diisotetradecanoyl-sn-glycerol <=> ADP + 1,2-diisotetradecanoyl-sn-glycerol 3-phosphate in the cytosol. isotetradecanoyl-Diacylglycerol kinase (EC 2.7.1.107), encoded by 1580__SBML_DOT~SBML_DOT__peg_._1317.
- CTP + 1,2-diisotetradecanoyl-sn-glycerol 3-phosphate <=> PPi + H+ + CDP-1,2-diisotetradecanoylglycerol in the cytosol. isotetradecanoyl-phosphatidate cytidylyltransferase (EC 2.7.7.41), encoded by 1580__SBML_DOT~SBML_DOT__peg_._1372.
- ATP + 1,2-Diacyl-sn-glycerol ditetradecanoyl <=> ADP + 1,2-ditetradecanoyl-sn-glycerol 3-phosphate in the cytosol. diacylglycerol kinase (n-C14:0) (EC 2.7.1.107), encoded by 1580__SBML_DOT~SBML_DOT__peg_._1317.
- CTP + 1,2-ditetradecanoyl-sn-glycerol 3-phosphate <=> PPi + H+ + CDP-1,2-ditetradecanoylglycerol in the cytosol. CDP-diacylglycerol synthetase (n-C14:0) (EC 2.7.7.41), encoded by 1580__SBML_DOT~SBML_DOT__peg_._1372.
- ATP + 1,2-Diacyl-sn-glycerol dihexadec-9-enoyl <=> ADP + 1,2-dihexadec-9-enoyl-sn-glycerol 3-phosphate in the cytosol. diacylglycerol kinase (n-C16:1) (EC 2.7.1.107), encoded by 1580__SBML_DOT~SBML_DOT__peg_._1317.
- CTP + 1,2-dihexadec-9-enoyl-sn-glycerol 3-phosphate <=> PPi + H+ + CDP-1,2-dihexadec-9-enoylglycerol in the cytosol. CDP-diacylglycerol synthetase (n-C16:1) (EC 2.7.7.41), encoded by 1580__SBML_DOT~SBML_DOT__peg_._1372.
- O2 + 2-Octaprenyl-6-methoxyphenol => H2O + 2-Octaprenyl-6-methoxy-1,4-benzoquinone in the cytosol. 2-octaprenyl-6-methoxyphenol hydroxylase, no gene assigned.
- H2O + Adenosine 3-5-bisphosphate => Phosphate + AMP in the cytosol. Adenosine 3',5'-bisphosphate 3'-phosphohydrolase (EC 3.1.3.7), no gene assigned.
- H2O + 30 UDP-glucose + 30 UDP-N-acetyl-D-galactosamine => 30 UDP + 30 H+ + 30 UMP + tcam in the cytosol. TECA4S, no gene assigned.
- O2 + 2 2-Octaprenylphenol => 2 2-Octaprenyl-6-hydroxyphenol in the cytosol. 2-octaprenylphenol hydroxylase, no gene assigned.
- H+ + Glycerophosphoethanolamine + ocdca => H2O + 2-Acyl-sn-glycero-3-phosphoethanolamine (n-C18:0) in the cytosol. Lysophospholipase L2 (2-acylglycerophosphoethanolamine, n-C18:0) (EC 3.1.1.5), no gene assigned.
- H+ + ocdca + 2-Acyl-sn-glycero-3-phosphoethanolamine (n-C18:0) => H2O + phosphatidylethanolamine dioctadecanoyl in the cytosol. Phospholipase A1 (phosphatidylethanolamine, n-C18:0) (periplasm) (EC 3.1.1.32), no gene assigned.
- UDP-glucose + 1,2-Diisoheptadecanoyl-sn-glycerol => UDP + Monoglucosyl-1,2 diisoheptadecanoylglycerol in the cytosol. isoheptadecanoyl-UDP-glucosyltransferase (monoglucosyl), no gene assigned.
- UDP-glucose + Monoglucosyl-1,2 diisoheptadecanoylglycerol => UDP + Diglucosyl-1,2 diisoheptadecanoylglycerol in the cytosol. isoheptadecanoyl-UDP-glucosyltransferase (diglucosyl), no gene assigned.
- 24 CDPglycerol + Diglucosyl-1,2 diisoheptadecanoylglycerol <=> 24 CMP + 24 H+ + Isoheptadecanoyllipoteichoic acid (n=24), linked, unsubstituted in the cytosol. isoheptadecanoyl-lipoteichoic acid synthesis (n=24), linked, unsubstituted (EC 2.7.8.12), encoded by 1580__SBML_DOT~SBML_DOT__peg_._1326 or 1580__SBML_DOT~SBML_DOT__peg_._391.
- 24 UDP-glucose + Isoheptadecanoyllipoteichoic acid (n=24), linked, unsubstituted <=> 24 UDP + Isoheptadecanoyllipoteichoic acid (n=24), linked, glucose substituted in the cytosol. isoheptadecanoyl-lipoteichoic acid synthesis (n=24), linked, glucose substituted (EC 2.4.1.52), encoded by 1580__SBML_DOT~SBML_DOT__peg_._1493 or 1580__SBML_DOT~SBML_DOT__peg_._1494 or 1580__SBML_DOT~SBML_DOT__peg_._1496 or 1580__SBML_DOT~SBML_DOT__peg_._1497 or 1580__SBML_DOT~SBML_DOT__peg_._1499.
- 24 ATP + 24 D-Alanine + Isoheptadecanoyllipoteichoic acid (n=24), linked, unsubstituted => 24 PPi + 24 AMP + 48 H+ + Isoheptadecanoyllipoteichoic acid (n=24), linked, D-alanine substituted in the cytosol. isoheptadecanoyl-lipoteichoic acid synthesis (n=24), unlinked, D-alanine substituted, encoded by 1580__SBML_DOT~SBML_DOT__peg_._1351.
- 24 UDP-N-acetylglucosamine + Isoheptadecanoyllipoteichoic acid (n=24), linked, unsubstituted => 24 UDP + Isoheptadecanoyllipoteichoic acid (n=24), linked, N-acetyl-D-glucosamine in the cytosol. isoheptadecanoyl-lipoteichoic acid synthesis (n=24), linked, N-acetylglucosamine substituted (EC 2.7.8.-), no gene assigned.
- 6 H2O + 14 NADP + 8 CoA + 7 CO2 + Palmitate => 14 NADPH + Acetyl-CoA + 20 H+ + 7 Malonyl-CoA in the cytosol. b-ketoacyl synthetase (palmitate, n-C16:0), no gene assigned.
- Acetyl-CoA + Carboxybiotin-carboxyl-carrier protein => Malonyl-CoA + Holo-[carboxylase] in the cytosol. Acetyl-CoA:carbon-dioxide ligase (ADP-forming) (EC 6.4.1.2), encoded by 1580__SBML_DOT~SBML_DOT__peg_._1134 and 1580__SBML_DOT~SBML_DOT__peg_._1135.
- ATP + H2CO3 + Holo-[carboxylase] <=> ADP + Phosphate + H+ + Carboxybiotin-carboxyl-carrier protein in the cytosol. biotin-carboxyl-carrier-protein:carbon-dioxide ligase (ADP-forming) (EC 6.3.4.14), encoded by 1580__SBML_DOT~SBML_DOT__peg_._1131 and 1580__SBML_DOT~SBML_DOT__peg_._1133.
- Acetyl-CoA + Maltose => CoA + Acetyl-maltose in the cytosol. Acetyl-CoA:maltose O-acetyltransferase (EC 2.3.1.79), encoded by 1580__SBML_DOT~SBML_DOT__peg_._1814 or 1580__SBML_DOT~SBML_DOT__peg_._1820 or 1580__SBML_DOT~SBML_DOT__peg_._2003 or 1580__SBML_DOT~SBML_DOT__peg_._269.
- H+ + ocdca + Glycerophosphoglycerol => H2O + 1-Acyl-sn-glycero-3-phosphoglycerol octadecanoyl in the cytosol. Lysophospholipase L1 (2-acylglycerophosphoglycerol, n-C18:0) (periplasm) (EC 3.1.1.5), no gene assigned.
- H+ + ocdca + 1-Acyl-sn-glycero-3-phosphoglycerol octadecanoyl => H2O + Phosphatidylglycerol dioctadecanoyl in the cytosol. Phospholipase A2 (phosphatidylglycerol, n-C18:0) (periplasm) (EC 3.1.1.4), no gene assigned.
- 2 Phosphatidylglycerol dioctadecanoyl => Glycerol + Stearoylcardiolipin (B. subtilis) in the cytosol. stearoyl-cardiolipin synthase, no gene assigned.
- UDP-glucose + 1,2-Dianteisoheptadecanoyl-sn-glycerol => UDP + Monoglucosyl-1,2 dianteisoheptadecanoylglycerol in the cytosol. anteisoheptadecanoyl-UDP-glucosyltransferase (monoglucosyl), no gene assigned.
- UDP-glucose + Monoglucosyl-1,2 dianteisoheptadecanoylglycerol => UDP + Diglucosyl-1,2 dianteisoheptadecanoylglycerol in the cytosol. anteisoheptadecanoyl-UDP-glucosyltransferase (diglucosyl), no gene assigned.
- 24 CDPglycerol + Diglucosyl-1,2 dianteisoheptadecanoylglycerol <=> 24 CMP + 24 H+ + Anteisoheptadecanoyllipoteichoic acid (n=24), linked, unsubstituted in the cytosol. anteisoheptadecanoyl-lipoteichoic acid synthesis (n=24), linked, unsubstituted (EC 2.7.8.12), encoded by 1580__SBML_DOT~SBML_DOT__peg_._1326 or 1580__SBML_DOT~SBML_DOT__peg_._391.
- 24 UDP-glucose + Anteisoheptadecanoyllipoteichoic acid (n=24), linked, unsubstituted <=> 24 UDP + Anteisoheptadecanoyllipoteichoic acid (n=24), linked, glucose substituted in the cytosol. anteisoheptadecanoyl-lipoteichoic acid synthesis (n=24), linked, glucose substituted (EC 2.4.1.52), encoded by 1580__SBML_DOT~SBML_DOT__peg_._1493 or 1580__SBML_DOT~SBML_DOT__peg_._1494 or 1580__SBML_DOT~SBML_DOT__peg_._1496 or 1580__SBML_DOT~SBML_DOT__peg_._1497 or 1580__SBML_DOT~SBML_DOT__peg_._1499.
- 24 ATP + 24 D-Alanine + Anteisoheptadecanoyllipoteichoic acid (n=24), linked, unsubstituted => 24 PPi + 24 AMP + 48 H+ + Anteisoheptadecanoyllipoteichoic acid (n=24), linked, D-alanine substituted in the cytosol. anteisoheptadecanoyl-lipoteichoic acid synthesis (n=24), unlinked, D-alanine substituted, encoded by 1580__SBML_DOT~SBML_DOT__peg_._1351.
- 24 UDP-N-acetylglucosamine + Anteisoheptadecanoyllipoteichoic acid (n=24), linked, unsubstituted => 24 UDP + Anteisoheptadecanoyllipoteichoic acid (n=24), linked, N-acetyl-D-glucosamine in the cytosol. anteisoheptadecanoyl-lipoteichoic acid synthesis (n=24), linked, N-acetylglucosamine substituted (EC 2.7.8.-), no gene assigned.
- 2 O2 + H2S => Sulfate + H+ in the cytosol. Hydrogen sulfide oxidation, no gene assigned.
- UDP-glucose + 1,2-Diacyl-sn-glycerol dioctadecanoyl => UDP + Monoglucosyl-1,2 distearoylglycerol in the cytosol. stearoyl-UDP-glucosyltransferase (monoglucosyl), no gene assigned.
- UDP-glucose + Monoglucosyl-1,2 distearoylglycerol => UDP + Diglucosyl-1,2 distearoylglycerol in the cytosol. stearoyl-UDP-glucosyltransferase (diglucosyl), no gene assigned.
- 24 CDPglycerol + Diglucosyl-1,2 distearoylglycerol <=> 24 CMP + 24 H+ + Stearoyllipoteichoic acid (n=24), linked, unsubstituted in the cytosol. stearoyl-lipoteichoic acid synthesis (n=24), linked, unsubstituted (EC 2.7.8.12), encoded by 1580__SBML_DOT~SBML_DOT__peg_._1326 or 1580__SBML_DOT~SBML_DOT__peg_._391.
- 24 UDP-glucose + Stearoyllipoteichoic acid (n=24), linked, unsubstituted <=> 24 UDP + Stearoyllipoteichoic acid (n=24), linked, glucose substituted in the cytosol. stearoyl-lipoteichoic acid synthesis (n=24), linked, glucose substituted (EC 2.4.1.52), encoded by 1580__SBML_DOT~SBML_DOT__peg_._1493 or 1580__SBML_DOT~SBML_DOT__peg_._1494 or 1580__SBML_DOT~SBML_DOT__peg_._1496 or 1580__SBML_DOT~SBML_DOT__peg_._1497 or 1580__SBML_DOT~SBML_DOT__peg_._1499.
- 24 ATP + 24 D-Alanine + Stearoyllipoteichoic acid (n=24), linked, unsubstituted => 24 PPi + 24 AMP + 48 H+ + Stearoyllipoteichoic acid (n=24), linked, D-alanine substituted in the cytosol. stearoyl-lipoteichoic acid synthesis (n=24), unlinked, D-alanine substituted, encoded by 1580__SBML_DOT~SBML_DOT__peg_._1351.
- 24 UDP-N-acetylglucosamine + Stearoyllipoteichoic acid (n=24), linked, unsubstituted => 24 UDP + Stearoyllipoteichoic acid (n=24), linked, N-acetyl-D-glucosamine in the cytosol. stearoyl-lipoteichoic acid synthesis (n=24), linked, N-acetylglucosamine substituted (EC 2.7.8.-), no gene assigned.
- 2 H2O + 2 Tiglyl-CoA => O2 + 2 2-Methylbutyryl-CoA in the cytosol. (S)-2-methylbutanoyl-CoA:oxygen 2,3-oxidoreductase (EC 1.3.99.2), no gene assigned.
- S-Adenosyl-L-methionine + Phospholipid olefinic fatty acid <=> S-Adenosyl-homocysteine + H+ + Phospholipid methylene fatty acid in the cytosol. S-Adenosyl-L-methionine:unsaturated-phospholipid methyltransferase (methenylating) (EC 2.1.1.16), encoded by 1580__SBML_DOT~SBML_DOT__peg_._1997.
- S-Adenosyl-homocysteine + H+ + Menaquinone 7 => S-Adenosyl-L-methionine + 2dmmq7 in the cytosol. S-adenosylmethione:2-demthylmenaquinone methyltransferase (menaquinone 7), no gene assigned.
- NADH + CO2 + PPi + H+ + 2dmmq7 => NAD + 1-4-Dihydroxy-2-naphthoate + all-trans-Heptaprenyl diphosphate in the cytosol. 1,4-dihydroxy-2-naphthoate octaprenyltransferase, no gene assigned.